867914.5 (emmamglass/PATHGENN): Pyruvate metabolism
Organism: Staphylococcus aureus LAC
14 reactions and 31 genes.
The model file names no subsystems; reactions are grouped by the subsystem or pathway that their identifiers have in BiGG, VMH, KEGG or MetaCyc, so a group may be only a fragment of its pathway.
Gene identifiers with a prefix, such as cohn:KCTCHS21_57290, appear to be sequence matches in KEGG and can belong to other species.

1. (R)-S-Lactoylglutathione methylglyoxal-lyase (isomerizing) (rxn38132_c), EC 4.4.1.5
   (R)-S-Lactoylglutathione <=> GSH + 2-Oxopropanal  (cytosol)
   Genes: cohn:KCTCHS21_57290 or sam:MW1463 or xbo:XBJ1_2174 or mcht:MCHIJ_28720

2. Glyoxalase Ii (rxn33079_c), EC 3.1.2.6
   H2O + (R)-S-Lactoylglutathione <=> GSH + H+ + D-Lactate  (cytosol)
   Genes: tni:TVNIR_1685 or laci:CW733_06285 or myg:ASO20_01050 or pnp:IJ22_35160 or stha:NCTC11429_00631 or sav:SAV0087 or sam:MW0045 or phx:KGNDJEFE_00345 or sha:SH1371 or sep:SE0129 or sau:SA1375 or fsi:Flexsi_0903

3. D-Lactate Dehydrogenase (rxn34235_c), EC 1.1.1.28
   D-Lactate + NAD <=> Pyruvate + NADH + H+  (cytosol)
   Genes: sac:SACOL2535 or sac:SACOL2574

4. Pyruvate:oxygen 2-oxidoreductase (phosphorylating) (rxn00152_c), EC 1.2.3.3
   O2 + Phosphate + Pyruvate + H+ => Acetylphosphate + CO2 + H2O2  (cytosol)
   Genes: sac:SACOL2553

5. Acylphosphatase (rxn34196_c), EC 3.6.1.7
   H2O + Acetylphosphate => Phosphate + Acetate + H+  (cytosol)
   Genes: sau:SA1236

6. ATP:acetate adenylyltransferase (rxn32413_c), EC 6.2.1.1
   ATP + Acetate => Acetyl adenylate + PPi  (cytosol)
   Genes: lok:Loa_02491 or sae:NWMN_2506 or sax:USA300HOU_1722

7. Acetyl Adenylate:Coa Acetyltransferase (rxn33484_c), EC 6.2.1.1
   CoA + Acetyl adenylate <=> AMP + Acetyl-CoA + H+  (cytosol)
   Genes: lok:Loa_02491 or sae:NWMN_2506 or sax:USA300HOU_1722

8. Pyruvate Formate Lyase (rxn34258_c), EC 2.3.1.54
   CoA + Pyruvate <=> Acetyl-CoA + Formate  (cytosol)
   Genes: sau:SA0218

9. Acetyl-CoA:propanoate CoA-transferase (rxn00677_c), EC 2.8.3.1
   Acetyl-CoA + Propionate <=> Acetate + Propionyl-CoA  (cytosol)
   Genes: suv:SAVC_00915

10. NTP:pyruvate O2-phosphotransferase (rxn01667_c), EC 2.7.1.40
   NTP + Pyruvate <=> NDP + Phosphoenolpyruvate + H+  (cytosol)
   Genes: sau:SA1520

11. 'malic' enzyme (rxn37872_c), EC 1.1.1.38, 1.1.1.39
   NAD + L-Malate <=> NADH + CO2 + Pyruvate  (cytosol)
   Genes: sac:SACOL1749

12. (R)-Lactate Hydro-Lyase (rxn08659_c), EC 4.2.1.130
   H2O + 2-Oxopropanal => H+ + D-Lactate  (cytosol)
   Genes: sau:SA0509

13. D-Lactaldehyde Dehydrogenase (rxn33207_c), EC 1.1.1.21, 1.1.1.78, 1.1.1.79
   D-Lactaldehyde + NAD <=> NADH + H+ + 2-Oxopropanal  (cytosol)
   Genes: bpf:BpOF4_16080

14. (S)-Malate:(acceptor) oxidoreductase (rxn00935_c), EC 1.1.5.4
   FAD + L-Malate <=> Oxaloacetate + FADH2  (cytosol)
   Genes: sac:SACOL2362 or sau:SA2400